One subsystem of galanaerobicNO3 (SBRG/MetPath), a genome-scale metabolic model of Escherichia coli str. K-12 substr. MG1655: 22 reactions and 24 genes.

1. Alanyl-tRNA synthetase, EC 6.1.1.7
   L-Alanine + ATP + TRNA(Ala) → L-Alanyl-tRNA(Ala) + AMP + Diphosphate  (cytosol)
   Genes: alaS

2. Arginyl-tRNA synthetase, EC 6.1.1.19
   L-Arginine + ATP + TRNA(Arg) → AMP + L-Arginyl-tRNA(Arg) + Diphosphate  (cytosol)
   Genes: argS

3. Asparaginyl-tRNA synthetase, EC 6.1.1.22
   L-Asparagine + ATP + TRNA(Asn) → AMP + L-Asparaginyl-tRNA(Asn) + Diphosphate  (cytosol)
   Genes: asnS

4. Aspartyl-tRNA synthetase, EC 6.1.1.12, 6.1.1.23
   L-Aspartate + ATP + TRNA(Asp) → AMP + L-Aspartyl-tRNA(Asp) + Diphosphate  (cytosol)
   Genes: aspS

5. Cysteinyl-tRNA synthetase, EC 6.1.1.15, 6.1.1.16
   ATP + L-Cysteine + TRNA(Cys) → AMP + L-Cysteinyl-tRNA(Cys) + Diphosphate  (cytosol)
   Genes: cysS

6. Glutaminyl-tRNA synthetase, EC 6.1.1.18
   ATP + L-Glutamine + TRNA(Gln) → AMP + L-Glutaminyl-tRNA(Gln) + Diphosphate  (cytosol)
   Genes: glnS

7. Glycyl-tRNA synthetase, EC 6.1.1.14
   ATP + Glycine + TRNA(Gly) → AMP + Glycyl-tRNA(Gly) + Diphosphate  (cytosol)
   Genes: glyS and glyQ

8. Histidyl-tRNA synthetase, EC 6.1.1.21
   ATP + L-Histidine + TRNA(His) → AMP + L-Histidyl-tRNA(His) + Diphosphate  (cytosol)
   Genes: hisS

9. Isoleucyl-tRNA synthetase, EC 6.1.1.5
   ATP + L-Isoleucine + TRNA(Ile) → AMP + L-Isoleucyl-tRNA(Ile) + Diphosphate  (cytosol)
   Genes: ileS

10. Leucyl-tRNA synthetase, EC 6.1.1.4
   ATP + L-Leucine + TRNA(Leu) → AMP + L-Leucyl-tRNA(Leu) + Diphosphate  (cytosol)
   Genes: leuS

11. Lysyl-tRNA synthetase, EC 6.1.1.6
   ATP + L-Lysine + TRNA(Lys) → AMP + L-Lysine-tRNA (Lys) + Diphosphate  (cytosol)
   Genes: lysU or lysS

12. Methionyl-tRNA synthetase, EC 6.1.1.10
   ATP + L-Methionine + TRNA(Met) → AMP + L-Methionyl-tRNA (Met) + Diphosphate  (cytosol)
   Genes: metG

13. Methionyl-tRNA formyltransferase, EC 2.1.2.9
   10-Formyltetrahydrofolate + L-Methionyl-tRNA (Met) → N-Formylmethionyl-tRNA + H+ + 5,6,7,8-Tetrahydrofolate  (cytosol)
   Genes: fmt

14. Phenylalanyl-tRNA synthetase, EC 6.1.1.20
   ATP + L-Phenylalanine + TRNA(Phe) → AMP + L-Phenylalanyl-tRNA(Phe) + Diphosphate  (cytosol)
   Genes: pheT and pheS

15. Prolyl-tRNA synthetase, EC 6.1.1.15
   ATP + L-Proline + TRNA(Pro) → AMP + Diphosphate + L-Prolyl-tRNA(Pro)  (cytosol)
   Genes: proS

16. Seryl-tRNA synthetase, EC 6.1.1.11
   ATP + L-Serine + TRNA(Ser) → AMP + Diphosphate + L-Seryl-tRNA(Ser)  (cytosol)
   Genes: serS

17. Seryl-tRNA synthetase (selenocystein), EC 6.1.1.11
   ATP + L-Serine + TRNA(SeCys) → AMP + Diphosphate + L-Seryl-tRNA(Sec)  (cytosol)
   Genes: serS

18. Selenocysteine synthase, EC 2.9.1.1
   Selenophosphate + L-Seryl-tRNA(Sec) → H+ + Phosphate + L-Selenocysteinyl-tRNA(Sec)  (cytosol)
   Genes: selA

19. Threonyl-tRNA synthetase, EC 6.1.1.3
   ATP + L-Threonine + TRNA(Thr) → AMP + Diphosphate + L-Threonyl-tRNA(Thr)  (cytosol)
   Genes: thrS

20. Tryptophanyl-tRNA synthetase, EC 6.1.1.2
   ATP + TRNA(Trp) + L-Tryptophan → AMP + Diphosphate + L-Tryptophanyl-tRNA(Trp)  (cytosol)
   Genes: trpS

21. Tyrosyl-tRNA synthetase, EC 6.1.1.1
   ATP + TRNA(Tyr) + L-Tyrosine → AMP + Diphosphate + L-Tyrosyl-tRNA(Tyr)  (cytosol)
   Genes: tyrS

22. Valyl-tRNA synthetase, EC 6.1.1.9
   ATP + TRNA(Val) + L-Valine → AMP + Diphosphate + L-Valyl-tRNA(Val)  (cytosol)
   Genes: valS

Subsystem: tRNA Charging